ecModel_batch (SysBioChalmers/EnzymeConstrained_humanModels): Reactions with no subsystem (part 8 of 11)
Organism: Homo sapiens
3253 reactions and 2690 genes.

2152. draw_prot_Q7LGA3
   41.8808 prot_pool → prot_Q7LGA3  (extracellular)
   Genes: HS2ST1

2153. draw_prot_Q7LGC8
   54.7056 prot_pool → prot_Q7LGC8  (extracellular)
   Genes: CHST3

2154. draw_prot_Q7RTV2
   25.7218 prot_pool → prot_Q7RTV2  (extracellular)
   Genes: GSTA5

2155. draw_prot_Q7Z2D5
   82.9823 prot_pool → prot_Q7Z2D5  (extracellular)
   Genes: PLPPR4

2156. draw_prot_Q7Z2Z2
   125.429 prot_pool → prot_Q7Z2Z2  (extracellular)
   Genes: EFL1

2157. (No7) (HMR_4136No7)
   pmet_HMR_4136 + 0.00015873 prot_Q7Z2Z2 → GDP + Pi  (extracellular)
   Genes: EFL1

2158. draw_prot_Q7Z3B4
   55.4347 prot_pool → prot_Q7Z3B4  (extracellular)
   Genes: NUP54

2159. draw_prot_Q7Z449
   61.9867 prot_pool → prot_Q7Z449  (extracellular)
   Genes: CYP2U1

2160. draw_prot_Q7Z4N8
   61.1258 prot_pool → prot_Q7Z4N8  (extracellular)
   Genes: P4HA3

2161. draw_prot_Q7Z4W1
   25.9128 prot_pool → prot_Q7Z4W1  (extracellular)
   Genes: DCXR

2162. draw_prot_Q7Z4Y8
   11.0368 prot_pool → prot_Q7Z4Y8  (extracellular)
   Genes: ATP5MGL

2163. draw_prot_Q7Z5J1
   34.2882 prot_pool → prot_Q7Z5J1  (extracellular)
   Genes: HSD11B1L

2164. draw_prot_Q7Z5Q5
   100.306 prot_pool → prot_Q7Z5Q5  (extracellular)
   Genes: POLN

2165. draw_prot_Q7Z7M8
   43.3958 prot_pool → prot_Q7Z7M8  (extracellular)
   Genes: B3GNT8

2166. draw_prot_Q7Z7M9
   106.265 prot_pool → prot_Q7Z7M9  (extracellular)
   Genes: GALNT5

2167. draw_prot_Q86SF2
   75.3883 prot_pool → prot_Q86SF2  (extracellular)
   Genes: GALNT7

2168. draw_prot_Q86SG6
   74.8058 prot_pool → prot_Q86SG6  (extracellular)
   Genes: NEK8

2169. draw_prot_Q86SK9
   37.6101 prot_pool → prot_Q86SK9  (extracellular)
   Genes: SCD5

2170. draw_prot_Q86SQ9
   38.6572 prot_pool → prot_Q86SQ9  (extracellular)
   Genes: DHDDS

2171. draw_prot_Q86SR1
   68.9913 prot_pool → prot_Q86SR1  (extracellular)
   Genes: GALNT10

2172. draw_prot_Q86T03
   29.4695 prot_pool → prot_Q86T03  (extracellular)
   Genes: PIP4P1

2173. draw_prot_Q86TP1
   50.1993 prot_pool → prot_Q86TP1  (extracellular)
   Genes: PRUNE1

2174. draw_prot_Q86TX2
   46.277 prot_pool → prot_Q86TX2  (extracellular)
   Genes: ACOT1

2175. (No23) (HMR_1066No23)
   8.41751e-07 prot_Q86TX2 [extracellular] + pmet_HMR_1066 [cytosol] → 7,8-epoxy-(4Z,10Z)-hexadecadienoic acid [cytosol] + acetyl-CoA [cytosol] + AMP [cytosol] + H+ [cytosol] + H2O2 [cytosol] + NADH [cytosol] + PPi [cytosol]
   Genes: ACOT1

2176. (No23) (HMR_1069No23)
   8.41751e-07 prot_Q86TX2 [extracellular] + pmet_HMR_1069 [cytosol] → 10,11-epoxy-(4Z,7Z)-hexadecadienoic acid [cytosol] + acetyl-CoA [cytosol] + AMP [cytosol] + H+ [cytosol] + H2O2 [cytosol] + NADH [cytosol] + PPi [cytosol]
   Genes: ACOT1

2177. draw_prot_Q86U10
   60.8826 prot_pool → prot_Q86U10  (extracellular)
   Genes: ASPG

2178. draw_prot_Q86UE8
   87.6602 prot_pool → prot_Q86UE8  (extracellular)
   Genes: TLK2

2179. draw_prot_Q86UL3
   52.0706 prot_pool → prot_Q86UL3  (extracellular)
   Genes: GPAT4

2180. draw_prot_Q86UX6
   54.9941 prot_pool → prot_Q86UX6  (extracellular)
   Genes: STK32C

2181. draw_prot_Q86UY6
   27.1936 prot_pool → prot_Q86UY6  (extracellular)
   Genes: NAA40

2182. draw_prot_Q86UY8
   63.4192 prot_pool → prot_Q86UY8  (extracellular)
   Genes: NT5DC3

2183. draw_prot_Q86V21
   75.1434 prot_pool → prot_Q86V21  (extracellular)
   Genes: AACS

2184. draw_prot_Q86V86
   35.8909 prot_pool → prot_Q86V86  (extracellular)
   Genes: PIM3

2185. draw_prot_Q86V88
   20.1087 prot_pool → prot_Q86V88  (extracellular)
   Genes: MDP1

2186. draw_prot_Q86VD9
   63.4708 prot_pool → prot_Q86VD9  (extracellular)
   Genes: PIGZ

2187. draw_prot_Q86VF5
   38.7297 prot_pool → prot_Q86VF5  (extracellular)
   Genes: MOGAT3

2188. draw_prot_Q86VQ6
   70.6821 prot_pool → prot_Q86VQ6  (extracellular)
   Genes: TXNRD3

2189. draw_prot_Q86VU5
   28.8085 prot_pool → prot_Q86VU5  (extracellular)
   Genes: COMTD1

2190. draw_prot_Q86VZ5
   49.2072 prot_pool → prot_Q86VZ5  (extracellular)
   Genes: SGMS1

2191. draw_prot_Q86W10
   59.0855 prot_pool → prot_Q86W10  (extracellular)
   Genes: CYP4Z1

2192. draw_prot_Q86WK7
   55.2493 prot_pool → prot_Q86WK7  (extracellular)
   Genes: AMIGO3

2193. draw_prot_Q86WU2
   54.8701 prot_pool → prot_Q86WU2  (extracellular)
   Genes: LDHD

2194. draw_prot_Q86X52
   91.7836 prot_pool → prot_Q86X52  (extracellular)
   Genes: CHSY1

2195. draw_prot_Q86XE5
   35.2483 prot_pool → prot_Q86XE5  (extracellular)
   Genes: HOGA1

2196. draw_prot_Q86XF0
   21.6198 prot_pool → prot_Q86XF0  (extracellular)
   Genes: DHFR2

2197. draw_prot_Q86XI6
   32.6948 prot_pool → prot_Q86XI6  (extracellular)
   Genes: PPP1R3B

2198. draw_prot_Q86XP0
   91.9516 prot_pool → prot_Q86XP0  (extracellular)
   Genes: PLA2G4D

2199. draw_prot_Q86XP1
   134.864 prot_pool → prot_Q86XP1  (extracellular)
   Genes: DGKH

2200. draw_prot_Q86XP3
   102.974 prot_pool → prot_Q86XP3  (extracellular)
   Genes: DDX42

2201. draw_prot_Q86Y07
   58.1398 prot_pool → prot_Q86Y07  (extracellular)
   Genes: VRK2

2202. draw_prot_Q86Y38
   107.568 prot_pool → prot_Q86Y38  (extracellular)
   Genes: XYLT1

2203. draw_prot_Q86Y39
   14.8519 prot_pool → prot_Q86Y39  (extracellular)
   Genes: NDUFA11

2204. draw_prot_Q86Y97
   52.1128 prot_pool → prot_Q86Y97  (extracellular)
   Genes: KMT5C

2205. draw_prot_Q86YH6
   44.1283 prot_pool → prot_Q86YH6  (extracellular)
   Genes: PDSS2

2206. draw_prot_Q86YN1
   27.0304 prot_pool → prot_Q86YN1  (extracellular)
   Genes: DOLPP1

2207. draw_prot_Q86YV6
   44.5074 prot_pool → prot_Q86YV6  (extracellular)
   Genes: MYLK4

2208. draw_prot_Q86Z02
   130.842 prot_pool → prot_Q86Z02  (extracellular)
   Genes: HIPK1

2209. draw_prot_Q8IU85
   42.9134 prot_pool → prot_Q8IU85  (extracellular)
   Genes: CAMK1D

2210. draw_prot_Q8IUC1
   17.0853 prot_pool → prot_Q8IUC1  (extracellular)
   Genes: KRTAP11-1

2211. draw_prot_Q8IUC8
   64.05 prot_pool → prot_Q8IUC8  (extracellular)
   Genes: GALNT13

2212. draw_prot_Q8IUH4
   70.86 prot_pool → prot_Q8IUH4  (extracellular)
   Genes: ZDHHC13

2213. draw_prot_Q8IUH5
   72.6391 prot_pool → prot_Q8IUH5  (extracellular)
   Genes: ZDHHC17

2214. draw_prot_Q8IUZ5
   49.7101 prot_pool → prot_Q8IUZ5  (extracellular)
   Genes: PHYKPL

2215. draw_prot_Q8IV08
   54.7049 prot_pool → prot_Q8IV08  (extracellular)
   Genes: PLD3

2216. draw_prot_Q8IV63
   52.8808 prot_pool → prot_Q8IV63  (extracellular)
   Genes: VRK3

2217. draw_prot_Q8IVF5
   190.101 prot_pool → prot_Q8IVF5  (extracellular)
   Genes: TIAM2

2218. draw_prot_Q8IVH4
   46.5379 prot_pool → prot_Q8IVH4  (extracellular)
   Genes: ENSG00000151611

2219. draw_prot_Q8IVH8
   101.315 prot_pool → prot_Q8IVH8  (extracellular)
   Genes: MAP4K3

2220. draw_prot_Q8IVL1
   268.166 prot_pool → prot_Q8IVL1  (extracellular)
   Genes: NAV2

2221. draw_prot_Q8IVQ6
   31.3849 prot_pool → prot_Q8IVQ6  (extracellular)
   Genes: ZDHHC21

2222. draw_prot_Q8IVS2
   42.9612 prot_pool → prot_Q8IVS2  (extracellular)
   Genes: MCAT

2223. draw_prot_Q8IVS8
   55.2524 prot_pool → prot_Q8IVS8  (extracellular)
   Genes: GLYCTK

2224. draw_prot_Q8IVW4
   67.513 prot_pool → prot_Q8IVW4  (extracellular)
   Genes: CDKL3

2225. draw_prot_Q8IW41
   54.22 prot_pool → prot_Q8IW41  (extracellular)
   Genes: MAPKAPK5

2226. draw_prot_Q8IWQ3
   81.6328 prot_pool → prot_Q8IWQ3  (extracellular)
   Genes: BRSK2

2227. draw_prot_Q8IWU2
   164.899 prot_pool → prot_Q8IWU2  (extracellular)
   Genes: LMTK2

2228. draw_prot_Q8IWW8
   50.3076 prot_pool → prot_Q8IWW8  (extracellular)
   Genes: ADHFE1

2229. draw_prot_Q8IWX5
   44.7403 prot_pool → prot_Q8IWX5  (extracellular)
   Genes: SGPP2

2230. draw_prot_Q8IX04
   52.2635 prot_pool → prot_Q8IX04  (extracellular)
   Genes: UEVLD

2231. draw_prot_Q8IXJ6
   43.1818 prot_pool → prot_Q8IXJ6  (extracellular)
   Genes: SIRT2

2232. draw_prot_Q8IXK2
   66.9378 prot_pool → prot_Q8IXK2  (extracellular)
   Genes: GALNT12

2233. draw_prot_Q8IXW5
   69.508 prot_pool → prot_Q8IXW5  (extracellular)
   Genes: RPAP2

2234. draw_prot_Q8IY17
   149.994 prot_pool → prot_Q8IY17  (extracellular)
   Genes: PNPLA6

2235. draw_prot_Q8IY26
   32.1936 prot_pool → prot_Q8IY26  (extracellular)
   Genes: PLPP6

2236. draw_prot_Q8IY37
   129.544 prot_pool → prot_Q8IY37  (extracellular)
   Genes: DHX37

2237. draw_prot_Q8IYK4
   72.9237 prot_pool → prot_Q8IYK4  (extracellular)
   Genes: COLGALT2

2238. draw_prot_Q8IYP9
   45.9826 prot_pool → prot_Q8IYP9  (extracellular)
   Genes: ZDHHC23

2239. draw_prot_Q8IYT4
   61.2523 prot_pool → prot_Q8IYT4  (extracellular)
   Genes: KATNAL2

2240. draw_prot_Q8IYT8
   112.694 prot_pool → prot_Q8IYT8  (extracellular)
   Genes: ULK2

2241. draw_prot_Q8IZ52
   85.4668 prot_pool → prot_Q8IZ52  (extracellular)
   Genes: CHPF

2242. draw_prot_Q8IZD2
   204.963 prot_pool → prot_Q8IZD2  (extracellular)
   Genes: KMT2E

2243. draw_prot_Q8IZL9
   38.6945 prot_pool → prot_Q8IZL9  (extracellular)
   Genes: CDK20

2244. draw_prot_Q8IZN3
   53.3881 prot_pool → prot_Q8IZN3  (extracellular)
   Genes: ZDHHC14

2245. draw_prot_Q8IZV5
   38.087 prot_pool → prot_Q8IZV5  (extracellular)
   Genes: RDH10

2246. draw_prot_Q8N0V5
   45.8729 prot_pool → prot_Q8N0V5  (extracellular)
   Genes: GCNT2

2247. draw_prot_Q8N0W3
   117.622 prot_pool → prot_Q8N0W3  (extracellular)
   Genes: FCSK

2248. draw_prot_Q8N0X4
   37.3591 prot_pool → prot_Q8N0X4  (extracellular)
   Genes: CLYBL

2249. draw_prot_Q8N0Y7
   28.7766 prot_pool → prot_Q8N0Y7  (extracellular)
   Genes: PGAM4

2250. draw_prot_Q8N118
   58.8748 prot_pool → prot_Q8N118  (extracellular)
   Genes: CYP4X1

2251. draw_prot_Q8N142
   50.2078 prot_pool → prot_Q8N142  (extracellular)
   Genes: ADSS1

2252. draw_prot_Q8N159
   58.1562 prot_pool → prot_Q8N159  (extracellular)
   Genes: NAGS

2253. draw_prot_Q8N1F7
   93.4875 prot_pool → prot_Q8N1F7  (extracellular)
   Genes: NUP93

2254. draw_prot_Q8N1Q1
   29.4429 prot_pool → prot_Q8N1Q1  (extracellular)
   Genes: CA13

2255. (No12) (HMR_5407No12)
   pmet_HMR_5407 + 6.61376e-11 prot_Q8N1Q1 → carbonate  (extracellular)
   Genes: CA13

2256. (reversible) (No12) (HMR_5407_REVNo12)
   6.61376e-11 prot_Q8N1Q1 + pmet_HMR_5407_REV → CO2 + H2O  (extracellular)
   Genes: CA13

2257. draw_prot_Q8N2A8
   28.2724 prot_pool → prot_Q8N2A8  (extracellular)
   Genes: PLD6

2258. draw_prot_Q8N2K0
   45.0964 prot_pool → prot_Q8N2K0  (extracellular)
   Genes: ABHD12

2259. (No2) (HMR_0001No2)
   pmet_HMR_0001 + 0.000245821 prot_Q8N2K0 → chylomicron remnant + 77243 TAG-chylomicron pool  (extracellular)
   Genes: ABHD12

2260. (No2) (HMR_0006No2)
   0.000245821 prot_Q8N2K0 + pmet_HMR_0006 → 10385 TAG-VLDL pool + VLDL remnant  (extracellular)
   Genes: ABHD12

2261. draw_prot_Q8N335
   38.4183 prot_pool → prot_Q8N335  (extracellular)
   Genes: GPD1L

2262. draw_prot_Q8N3E9
   89.2578 prot_pool → prot_Q8N3E9  (extracellular)
   Genes: PLCD3

2263. draw_prot_Q8N3J5
   40.9971 prot_pool → prot_Q8N3J5  (extracellular)
   Genes: PPM1K

2264. draw_prot_Q8N3T1
   73.063 prot_pool → prot_Q8N3T1  (extracellular)
   Genes: GALNT15

2265. draw_prot_Q8N3Y7
   34.0949 prot_pool → prot_Q8N3Y7  (extracellular)
   Genes: SDR16C5

2266. draw_prot_Q8N428
   63.0737 prot_pool → prot_Q8N428  (extracellular)
   Genes: GALNT16

2267. draw_prot_Q8N4A0
   66.6652 prot_pool → prot_Q8N4A0  (extracellular)
   Genes: GALNT4

2268. draw_prot_Q8N4C8
   149.821 prot_pool → prot_Q8N4C8  (extracellular)
   Genes: MINK1

2269. draw_prot_Q8N4E7
   27.5381 prot_pool → prot_Q8N4E7  (extracellular)
   Genes: FTMT

2270. (No5) (HMR_3991No5)
   pmet_HMR_3991 + 0.00220022 prot_Q8N4E7 → 4 Fe3+ + 2 H2O  (extracellular)
   Genes: FTMT

2271. draw_prot_Q8N4L2
   28.0809 prot_pool → prot_Q8N4L2  (extracellular)
   Genes: PIP4P2

2272. draw_prot_Q8N4Q0
   40.14 prot_pool → prot_Q8N4Q0  (extracellular)
   Genes: PTGR3

2273. draw_prot_Q8N4T8
   25.3011 prot_pool → prot_Q8N4T8  (extracellular)
   Genes: CBR4

2274. draw_prot_Q8N568
   83.605 prot_pool → prot_Q8N568  (extracellular)
   Genes: DCLK2

2275. draw_prot_Q8N5B7
   45.7517 prot_pool → prot_Q8N5B7  (extracellular)
   Genes: CERS5

2276. draw_prot_Q8N5D6
   40.1269 prot_pool → prot_Q8N5D6  (extracellular)
   Genes: GBGT1

2277. draw_prot_Q8N5M1
   32.7721 prot_pool → prot_Q8N5M1  (extracellular)
   Genes: ATPAF2

2278. draw_prot_Q8N5S9
   55.735 prot_pool → prot_Q8N5S9  (extracellular)
   Genes: CAMKK1

2279. draw_prot_Q8N5Z0
   47.3513 prot_pool → prot_Q8N5Z0  (extracellular)
   Genes: AADAT

2280. draw_prot_Q8N6G5
   62.5715 prot_pool → prot_Q8N6G5  (extracellular)
   Genes: CSGALNACT2

2281. draw_prot_Q8N6T7
   39.1187 prot_pool → prot_Q8N6T7  (extracellular)
   Genes: SIRT6

2282. draw_prot_Q8N752
   39.0854 prot_pool → prot_Q8N752  (extracellular)
   Genes: CSNK1A1L

2283. draw_prot_Q8N8A6
   72.4569 prot_pool → prot_Q8N8A6  (extracellular)
   Genes: DDX51

2284. draw_prot_Q8N8M0
   40.521 prot_pool → prot_Q8N8M0  (extracellular)
   Genes: NAT16

2285. draw_prot_Q8N8Y2
   40.4258 prot_pool → prot_Q8N8Y2  (extracellular)
   Genes: ATP6V0D2

2286. draw_prot_Q8N961
   113.656 prot_pool → prot_Q8N961  (extracellular)
   Genes: ABTB2

2287. draw_prot_Q8N966
   29.0994 prot_pool → prot_Q8N966  (extracellular)
   Genes: ZDHHC22

2288. draw_prot_Q8N9L9
   46.3262 prot_pool → prot_Q8N9L9  (extracellular)
   Genes: ACOT4

2289. (No22) (HMR_1066No22)
   8.41751e-07 prot_Q8N9L9 [extracellular] + pmet_HMR_1066 [cytosol] → 7,8-epoxy-(4Z,10Z)-hexadecadienoic acid [cytosol] + acetyl-CoA [cytosol] + AMP [cytosol] + H+ [cytosol] + H2O2 [cytosol] + NADH [cytosol] + PPi [cytosol]
   Genes: ACOT4

2290. (No22) (HMR_1069No22)
   8.41751e-07 prot_Q8N9L9 [extracellular] + pmet_HMR_1069 [cytosol] → 10,11-epoxy-(4Z,7Z)-hexadecadienoic acid [cytosol] + acetyl-CoA [cytosol] + AMP [cytosol] + H+ [cytosol] + H2O2 [cytosol] + NADH [cytosol] + PPi [cytosol]
   Genes: ACOT4

2291. draw_prot_Q8NB16
   54.4785 prot_pool → prot_Q8NB16  (extracellular)
   Genes: MLKL

2292. draw_prot_Q8NB49
   129.476 prot_pool → prot_Q8NB49  (extracellular)
   Genes: ATP11C

2293. draw_prot_Q8NBE8
   63.9224 prot_pool → prot_Q8NBE8  (extracellular)
   Genes: ENSG00000213160

2294. draw_prot_Q8NBJ5
   71.6357 prot_pool → prot_Q8NBJ5  (extracellular)
   Genes: COLGALT1

2295. draw_prot_Q8NBL1
   46.1887 prot_pool → prot_Q8NBL1  (extracellular)
   Genes: POGLUT1

2296. draw_prot_Q8NBM4
   38.9633 prot_pool → prot_Q8NBM4  (extracellular)
   Genes: UBAC2

2297. draw_prot_Q8NBN7
   35.9319 prot_pool → prot_Q8NBN7  (extracellular)
   Genes: RDH13

2298. draw_prot_Q8NBQ5
   32.9354 prot_pool → prot_Q8NBQ5  (extracellular)
   Genes: HSD17B11

2299. draw_prot_Q8NBV4
   29.4476 prot_pool → prot_Q8NBV4  (extracellular)
   Genes: PLPP7

2300. draw_prot_Q8NBX0
   47.1509 prot_pool → prot_Q8NBX0  (extracellular)
   Genes: SCCPDH

2301. draw_prot_Q8NBZ7
   47.5763 prot_pool → prot_Q8NBZ7  (extracellular)
   Genes: UXS1

2302. draw_prot_Q8NCC3
   46.6573 prot_pool → prot_Q8NCC3  (extracellular)
   Genes: PLA2G15

2303. draw_prot_Q8NCE2
   72.2028 prot_pool → prot_Q8NCE2  (extracellular)
   Genes: MTMR14

2304. draw_prot_Q8NCG5
   45.1334 prot_pool → prot_Q8NCG5  (extracellular)
   Genes: CHST4

2305. draw_prot_Q8NCG7
   73.7317 prot_pool → prot_Q8NCG7  (extracellular)
   Genes: DAGLB

2306. (No7) (HMR_0003No7)
   pmet_HMR_0003 + 4.2735e-08 prot_Q8NCG7 → 1-acylglycerol-chylomicron pool + fatty acid-chylomicron pool  (extracellular)
   Genes: DAGLB

2307. draw_prot_Q8NCH0
   42.9969 prot_pool → prot_Q8NCH0  (extracellular)
   Genes: CHST14

2308. draw_prot_Q8NCJ5
   49.6935 prot_pool → prot_Q8NCJ5  (extracellular)
   Genes: SPRYD3

2309. draw_prot_Q8NCL4
   71.1579 prot_pool → prot_Q8NCL4  (extracellular)
   Genes: GALNT6

2310. draw_prot_Q8NCM8
   492.617 prot_pool → prot_Q8NCM8  (extracellular)
   Genes: DYNC2H1

2311. draw_prot_Q8NCN5
   99.3636 prot_pool → prot_Q8NCN5  (extracellular)
   Genes: PDPR

2312. draw_prot_Q8NCR0
   56.7031 prot_pool → prot_Q8NCR0  (extracellular)
   Genes: B3GALNT2

2313. draw_prot_Q8NCW6
   68.9183 prot_pool → prot_Q8NCW6  (extracellular)
   Genes: GALNT11

2314. draw_prot_Q8NDV1
   35.3945 prot_pool → prot_Q8NDV1  (extracellular)
   Genes: ST6GALNAC3

2315. draw_prot_Q8NE62
   65.358 prot_pool → prot_Q8NE62  (extracellular)
   Genes: CHDH

2316. draw_prot_Q8NEB5
   29.4841 prot_pool → prot_Q8NEB5  (extracellular)
   Genes: PLPP5

2317. draw_prot_Q8NEB9
   101.548 prot_pool → prot_Q8NEB9  (extracellular)
   Genes: PIK3C3

2318. draw_prot_Q8NEJ0
   21.0664 prot_pool → prot_Q8NEJ0  (extracellular)
   Genes: DUSP18

2319. draw_prot_Q8NER5
   54.8704 prot_pool → prot_Q8NER5  (extracellular)
   Genes: ACVR1C

2320. draw_prot_Q8NET6
   38.9199 prot_pool → prot_Q8NET6  (extracellular)
   Genes: CHST13

2321. draw_prot_Q8NEV4
   186.206 prot_pool → prot_Q8NEV4  (extracellular)
   Genes: MYO3A

2322. draw_prot_Q8NEX9
   35.2625 prot_pool → prot_Q8NEX9  (extracellular)
   Genes: SDR9C7

2323. draw_prot_Q8NEY4
   48.7582 prot_pool → prot_Q8NEY4  (extracellular)
   Genes: ATP6V1C2

2324. draw_prot_Q8NEZ4
   541.367 prot_pool → prot_Q8NEZ4  (extracellular)
   Genes: KMT2C

2325. draw_prot_Q8NF37
   59.151 prot_pool → prot_Q8NF37  (extracellular)
   Genes: LPCAT1

2326. draw_prot_Q8NFF5
   65.265 prot_pool → prot_Q8NFF5  (extracellular)
   Genes: FLAD1

2327. draw_prot_Q8NFH3
   42.1504 prot_pool → prot_Q8NFH3  (extracellular)
   Genes: NUP43

2328. draw_prot_Q8NFH4
   36.7072 prot_pool → prot_Q8NFH4  (extracellular)
   Genes: NUP37

2329. draw_prot_Q8NFH5
   34.7737 prot_pool → prot_Q8NFH5  (extracellular)
   Genes: NUP35

2330. draw_prot_Q8NFI3
   83.9861 prot_pool → prot_Q8NFI3  (extracellular)
   Genes: ENGASE

2331. draw_prot_Q8NFL0
   45.9868 prot_pool → prot_Q8NFL0  (extracellular)
   Genes: B3GNT7

2332. draw_prot_Q8NFM4
   119.793 prot_pool → prot_Q8NFM4  (extracellular)
   Genes: ADCY4

2333. draw_prot_Q8NFP7
   18.4997 prot_pool → prot_Q8NFP7  (extracellular)
   Genes: NUDT10

2334. draw_prot_Q8NFU5
   47.2212 prot_pool → prot_Q8NFU5  (extracellular)
   Genes: IPMK

2335. draw_prot_Q8NFW8
   48.3788 prot_pool → prot_Q8NFW8  (extracellular)
   Genes: CMAS

2336. draw_prot_Q8NFZ0
   117.685 prot_pool → prot_Q8NFZ0  (extracellular)
   Genes: FBH1

2337. draw_prot_Q8NG08
   123.251 prot_pool → prot_Q8NG08  (extracellular)
   Genes: HELB

2338. draw_prot_Q8NG66
   74.1916 prot_pool → prot_Q8NG66  (extracellular)
   Genes: NEK11

2339. draw_prot_Q8NHE4
   9.18395 prot_pool → prot_Q8NHE4  (extracellular)
   Genes: ATP6V0E2

2340. draw_prot_Q8NHQ9
   68.5461 prot_pool → prot_Q8NHQ9  (extracellular)
   Genes: DDX55

2341. draw_prot_Q8NHS2
   47.3045 prot_pool → prot_Q8NHS2  (extracellular)
   Genes: GOT1L1

2342. draw_prot_Q8NHU3
   42.2797 prot_pool → prot_Q8NHU3  (extracellular)
   Genes: SGMS2

2343. draw_prot_Q8NHY0
   63.2574 prot_pool → prot_Q8NHY0  (extracellular)
   Genes: B4GALNT2

2344. draw_prot_Q8TAS1
   46.5459 prot_pool → prot_Q8TAS1  (extracellular)
   Genes: UHMK1

2345. draw_prot_Q8TB92
   39.5139 prot_pool → prot_Q8TB92  (extracellular)
   Genes: HMGCLL1

2346. draw_prot_Q8TBE9
   27.8128 prot_pool → prot_Q8TBE9  (extracellular)
   Genes: NANP

2347. draw_prot_Q8TBF5
   28.7883 prot_pool → prot_Q8TBF5  (extracellular)
   Genes: PIGX

2348. draw_prot_Q8TBG4
   55.6702 prot_pool → prot_Q8TBG4  (extracellular)
   Genes: ETNPPL

2349. draw_prot_Q8TBX8
   47.2994 prot_pool → prot_Q8TBX8  (extracellular)
   Genes: PIP4K2C

2350. draw_prot_Q8TC12
   35.3859 prot_pool → prot_Q8TC12  (extracellular)
   Genes: RDH11

2351. draw_prot_Q8TCD5
   23.3826 prot_pool → prot_Q8TCD5  (extracellular)
   Genes: NT5C

2352. (No5) (HMR_4081No5)
   5.55556e-06 prot_Q8TCD5 + pmet_HMR_4081 → adenosine + Pi  (extracellular)
   Genes: NT5C

2353. (No5) (HMR_4450No5)
   2.86074e-07 prot_Q8TCD5 + pmet_HMR_4450 → guanosine + Pi  (extracellular)
   Genes: NT5C

2354. (No5) (HMR_4179No5)
   2.86074e-07 prot_Q8TCD5 + pmet_HMR_4179 → cytidine + Pi  (extracellular)
   Genes: NT5C

2355. draw_prot_Q8TCD6
   27.7686 prot_pool → prot_Q8TCD6  (extracellular)
   Genes: PHOSPHO2

2356. draw_prot_Q8TCG2
   54.7437 prot_pool → prot_Q8TCG2  (extracellular)
   Genes: PI4K2B

2357. draw_prot_Q8TCG5
   90.9883 prot_pool → prot_Q8TCG5  (extracellular)
   Genes: CPT1C

2358. draw_prot_Q8TCJ2
   93.6733 prot_pool → prot_Q8TCJ2  (extracellular)
   Genes: STT3B

2359. draw_prot_Q8TCS8
   85.9499 prot_pool → prot_Q8TCS8  (extracellular)
   Genes: PNPT1

2360. draw_prot_Q8TCT0
   59.9769 prot_pool → prot_Q8TCT0  (extracellular)
   Genes: CERK

2361. draw_prot_Q8TCT1
   29.7127 prot_pool → prot_Q8TCT1  (extracellular)
   Genes: PHOSPHO1

2362. draw_prot_Q8TD08
   59.832 prot_pool → prot_Q8TD08  (extracellular)
   Genes: MAPK15

2363. draw_prot_Q8TD19
   107.167 prot_pool → prot_Q8TD19  (extracellular)
   Genes: NEK9

2364. draw_prot_Q8TD26
   305.409 prot_pool → prot_Q8TD26  (extracellular)
   Genes: CHD6

2365. draw_prot_Q8TD30
   57.9031 prot_pool → prot_Q8TD30  (extracellular)
   Genes: GPT2

2366. draw_prot_Q8TDC3
   85.0864 prot_pool → prot_Q8TDC3  (extracellular)
   Genes: BRSK1

2367. draw_prot_Q8TDD1
   98.5941 prot_pool → prot_Q8TDD1  (extracellular)
   Genes: DDX54

2368. draw_prot_Q8TDI0
   223.047 prot_pool → prot_Q8TDI0  (extracellular)
   Genes: CHD5

2369. draw_prot_Q8TDN7
   31.0952 prot_pool → prot_Q8TDN7  (extracellular)
   Genes: ACER1

2370. draw_prot_Q8TDQ7
   31.0843 prot_pool → prot_Q8TDQ7  (extracellular)
   Genes: GNPDA2

2371. draw_prot_Q8TDR2
   58.051 prot_pool → prot_Q8TDR2  (extracellular)
   Genes: STK35

2372. draw_prot_Q8TDX5
   38.0349 prot_pool → prot_Q8TDX5  (extracellular)
   Genes: ACMSD

2373. draw_prot_Q8TDX6
   61.2937 prot_pool → prot_Q8TDX6  (extracellular)
   Genes: CSGALNACT1

2374. draw_prot_Q8TDX7
   34.5507 prot_pool → prot_Q8TDX7  (extracellular)
   Genes: NEK7

2375. draw_prot_Q8TE04
   64.3388 prot_pool → prot_Q8TE04  (extracellular)
   Genes: PANK1

2376. draw_prot_Q8TE77
   72.9951 prot_pool → prot_Q8TE77  (extracellular)
   Genes: SSH3

2377. draw_prot_Q8TE96
   79.4755 prot_pool → prot_Q8TE96  (extracellular)
   Genes: DQX1

2378. draw_prot_Q8TE99
   55.2394 prot_pool → prot_Q8TE99  (extracellular)
   Genes: PXYLP1

2379. (No7) (HMR_9569No7)
   2.86074e-07 prot_Q8TE99 + pmet_HMR_9569 → Pi + PNP  (extracellular)
   Genes: PXYLP1

2380. draw_prot_Q8TED1
   23.8807 prot_pool → prot_Q8TED1  (extracellular)
   Genes: GPX8

2381. (No5) (HMR_4120No5)
   4.14594e-07 prot_Q8TED1 + pmet_HMR_4120 → GSSG + 2 H2O  (extracellular)
   Genes: GPX8

2382. (No3) (HMR_1045No3)
   4.14594e-07 prot_Q8TED1 + pmet_HMR_1045 → hepoxilin A3  (extracellular)
   Genes: GPX8

2383. (reversible) (No3) (HMR_1045_REVNo3)
   4.14594e-07 prot_Q8TED1 + pmet_HMR_1045_REV → 12(S)-HPETE  (extracellular)
   Genes: GPX8

2384. draw_prot_Q8TEK3
   184.852 prot_pool → prot_Q8TEK3  (extracellular)
   Genes: DOT1L

2385. draw_prot_Q8TEM1
   205.11 prot_pool → prot_Q8TEM1  (extracellular)
   Genes: NUP210

2386. draw_prot_Q8TEQ8
   118.698 prot_pool → prot_Q8TEQ8  (extracellular)
   Genes: PIGO

2387. draw_prot_Q8TET4
   104.333 prot_pool → prot_Q8TET4  (extracellular)
   Genes: GANC

2388. (No3) (HMR_3989No3)
   pmet_HMR_3989 + 1.26263e-05 prot_Q8TET4 → 2 glucose  (extracellular)
   Genes: GANC

2389. (No2) (HMR_4303No2)
   3.28731e-07 prot_Q8TET4 + pmet_HMR_4303 → fructose + glucose  (extracellular)
   Genes: GANC

2390. draw_prot_Q8TF62
   135.867 prot_pool → prot_Q8TF62  (extracellular)
   Genes: ATP8B4

2391. draw_prot_Q8WTR2
   24.1942 prot_pool → prot_Q8WTR2  (extracellular)
   Genes: DUSP19

2392. draw_prot_Q8WTS1
   39.0953 prot_pool → prot_Q8WTS1  (extracellular)
   Genes: ABHD5

2393. draw_prot_Q8WTS6
   40.7203 prot_pool → prot_Q8WTS6  (extracellular)
   Genes: ENSG00000145391

2394. draw_prot_Q8WTX9
   54.8181 prot_pool → prot_Q8WTX9  (extracellular)
   Genes: ZDHHC1

2395. draw_prot_Q8WU03
   34.2768 prot_pool → prot_Q8WU03  (extracellular)
   Genes: GLYATL2

2396. draw_prot_Q8WU08
   46.3687 prot_pool → prot_Q8WU08  (extracellular)
   Genes: STK32A

2397. draw_prot_Q8WUD6
   45.0966 prot_pool → prot_Q8WUD6  (extracellular)
   Genes: CHPT1

2398. draw_prot_Q8WUK0
   22.8434 prot_pool → prot_Q8WUK0  (extracellular)
   Genes: PTPMT1

2399. draw_prot_Q8WUM0
   128.978 prot_pool → prot_Q8WUM0  (extracellular)
   Genes: NUP133

2400. draw_prot_Q8WUS8
   44.2834 prot_pool → prot_Q8WUS8  (extracellular)
   Genes: SDR42E1

2401. draw_prot_Q8WUY8
   21.6503 prot_pool → prot_Q8WUY8  (extracellular)
   Genes: NAT14

2402. draw_prot_Q8WVB3
   53.7894 prot_pool → prot_Q8WVB3  (extracellular)
   Genes: HEXD

2403. draw_prot_Q8WVQ1
   44.8391 prot_pool → prot_Q8WVQ1  (extracellular)
   Genes: CANT1

2404. (No4) (HMR_4134No4)
   1.16713e-06 prot_Q8WVQ1 + pmet_HMR_4134 → GMP + Pi  (extracellular)
   Genes: CANT1

2405. (No4) (HMR_4060No4)
   1.16713e-06 prot_Q8WVQ1 + pmet_HMR_4060 → Pi + UMP  (extracellular)
   Genes: CANT1

2406. (No13) (HMR_4136No13)
   1.16713e-06 prot_Q8WVQ1 + pmet_HMR_4136 → GDP + Pi  (extracellular)
   Genes: CANT1

2407. (No4) (HMR_4342No4)
   1.16713e-06 prot_Q8WVQ1 + pmet_HMR_4342 → IMP + Pi  (extracellular)
   Genes: CANT1

2408. (No4) (HMR_8474No4)
   1.16713e-06 prot_Q8WVQ1 + pmet_HMR_8474 → AMP + 2 Pi  (extracellular)
   Genes: CANT1

2409. draw_prot_Q8WVX9
   59.3561 prot_pool → prot_Q8WVX9  (extracellular)
   Genes: FAR1

2410. draw_prot_Q8WVY7
   36.8042 prot_pool → prot_Q8WVY7  (extracellular)
   Genes: UBLCP1

2411. draw_prot_Q8WVZ1
   34.352 prot_pool → prot_Q8WVZ1  (extracellular)
   Genes: ZDHHC19

2412. draw_prot_Q8WW27
   41.581 prot_pool → prot_Q8WW27  (extracellular)
   Genes: APOBEC4

2413. draw_prot_Q8WWQ2
   66.5958 prot_pool → prot_Q8WWQ2  (extracellular)
   Genes: HPSE2

2414. draw_prot_Q8WWR8
   51.5721 prot_pool → prot_Q8WWR8  (extracellular)
   Genes: NEU4

2415. draw_prot_Q8WWY3
   55.4555 prot_pool → prot_Q8WWY3  (extracellular)
   Genes: PRPF31

2416. draw_prot_Q8WXI4
   68.4916 prot_pool → prot_Q8WXI4  (extracellular)
   Genes: ACOT11

2417. draw_prot_Q8WXQ8
   49.0354 prot_pool → prot_Q8WXQ8  (extracellular)
   Genes: CPA5

2418. Carboxypeptidase A (No3) (RE2270ENo3)
   pmet_RE2270E + 4.06108e-08 prot_Q8WXQ8 → leucine + kinetensin 1-8  (extracellular)
   Genes: CPA5

2419. Carboxypeptidase A (No3) (RE2273ENo3)
   4.06108e-08 prot_Q8WXQ8 + pmet_RE2273E → leucine + neuromedin N(1-4)  (extracellular)
   Genes: CPA5

2420. Carboxypeptidase A (reversible) (No3) (RE2270E_REVNo3)
   4.06108e-08 prot_Q8WXQ8 + pmet_RE2270E_REV → H2O + kinetensin  (extracellular)
   Genes: CPA5

2421. Carboxypeptidase A (reversible) (No3) (RE2273E_REVNo3)
   4.06108e-08 prot_Q8WXQ8 + pmet_RE2273E_REV → H2O + neuromedin N  (extracellular)
   Genes: CPA5

2422. draw_prot_Q8WXR4
   151.827 prot_pool → prot_Q8WXR4  (extracellular)
   Genes: MYO3B

2423. draw_prot_Q8WY54
   85.0012 prot_pool → prot_Q8WY54  (extracellular)
   Genes: PPM1E

2424. draw_prot_Q8WYL5
   115.51 prot_pool → prot_Q8WYL5  (extracellular)
   Genes: SSH1

2425. draw_prot_Q8WYR1
   97.347 prot_pool → prot_Q8WYR1  (extracellular)
   Genes: PIK3R5

2426. draw_prot_Q8WZ04
   32.1547 prot_pool → prot_Q8WZ04  (extracellular)
   Genes: LRRC51

2427. draw_prot_Q8WZ42
   3815.98 prot_pool → prot_Q8WZ42  (extracellular)
   Genes: TTN

2428. draw_prot_Q8WZA1
   75.2513 prot_pool → prot_Q8WZA1  (extracellular)
   Genes: POMGNT1

2429. draw_prot_Q92185
   40.5187 prot_pool → prot_Q92185  (extracellular)
   Genes: ST8SIA1

2430. draw_prot_Q92187
   41.2946 prot_pool → prot_Q92187  (extracellular)
   Genes: ST8SIA4

2431. draw_prot_Q92499
   82.4312 prot_pool → prot_Q92499  (extracellular)
   Genes: DDX1

2432. draw_prot_Q92506
   26.9736 prot_pool → prot_Q92506  (extracellular)
   Genes: HSD17B8

2433. draw_prot_Q92521
   65.0558 prot_pool → prot_Q92521  (extracellular)
   Genes: PIGB

2434. draw_prot_Q92523
   87.8005 prot_pool → prot_Q92523  (extracellular)
   Genes: CPT1B

2435. draw_prot_Q92535
   33.5822 prot_pool → prot_Q92535  (extracellular)
   Genes: PIGC

2436. draw_prot_Q92539
   99.3984 prot_pool → prot_Q92539  (extracellular)
   Genes: LPIN2

2437. draw_prot_Q92551
   50.2352 prot_pool → prot_Q92551  (extracellular)
   Genes: IP6K1

2438. draw_prot_Q92562
   103.634 prot_pool → prot_Q92562  (extracellular)
   Genes: FIG4

2439. draw_prot_Q92569
   54.4478 prot_pool → prot_Q92569  (extracellular)
   Genes: PIK3R3

2440. draw_prot_Q92604
   43.0889 prot_pool → prot_Q92604  (extracellular)
   Genes: LPGAT1

2441. draw_prot_Q92620
   140.502 prot_pool → prot_Q92620  (extracellular)
   Genes: DHX38

2442. draw_prot_Q92621
   227.92 prot_pool → prot_Q92621  (extracellular)
   Genes: NUP205

2443. draw_prot_Q92626
   165.273 prot_pool → prot_Q92626  (extracellular)
   Genes: PXDN

2444. (No3) (HMR_6603No3)
   4.53145e-05 prot_Q92626 + pmet_HMR_6603 → alloxan + urea  (extracellular)
   Genes: PXDN

2445. (reversible) (No3) (HMR_6603_REVNo3)
   2.04248e-05 prot_Q92626 + pmet_HMR_6603_REV → H2O2 + urate  (extracellular)
   Genes: PXDN

2446. draw_prot_Q92630
   66.6512 prot_pool → prot_Q92630  (extracellular)
   Genes: DYRK2

2447. draw_prot_Q92643
   45.2514 prot_pool → prot_Q92643  (extracellular)
   Genes: PIGK

2448. draw_prot_Q92685
   50.126 prot_pool → prot_Q92685  (extracellular)
   Genes: ALG3

2449. draw_prot_Q92729
   162.422 prot_pool → prot_Q92729  (extracellular)
   Genes: PTPRU

2450. draw_prot_Q92772
   56.018 prot_pool → prot_Q92772  (extracellular)
   Genes: CDKL2

2451. draw_prot_Q92781
   34.9786 prot_pool → prot_Q92781  (extracellular)
   Genes: RDH5

2452. draw_prot_Q92800
   85.2702 prot_pool → prot_Q92800  (extracellular)
   Genes: EZH1

2453. draw_prot_Q92813
   30.5515 prot_pool → prot_Q92813  (extracellular)
   Genes: DIO2

2454. draw_prot_Q92819
   63.5657 prot_pool → prot_Q92819  (extracellular)
   Genes: HAS2

2455. draw_prot_Q92820
   35.9639 prot_pool → prot_Q92820  (extracellular)
   Genes: GGH

2456. draw_prot_Q92835
   133.291 prot_pool → prot_Q92835  (extracellular)
   Genes: INPP5D

2457. draw_prot_Q92839
   64.8318 prot_pool → prot_Q92839  (extracellular)
   Genes: HAS1

2458. draw_prot_Q92841
   80.2719 prot_pool → prot_Q92841  (extracellular)
   Genes: DDX17

2459. draw_prot_Q92871
   29.7464 prot_pool → prot_Q92871  (extracellular)
   Genes: PMM1

2460. draw_prot_Q92887
   174.206 prot_pool → prot_Q92887  (extracellular)
   Genes: ABCC2

2461. draw_prot_Q92903
   53.3034 prot_pool → prot_Q92903  (extracellular)
   Genes: CDS1

2462. draw_prot_Q92918
   91.296 prot_pool → prot_Q92918  (extracellular)
   Genes: MAP4K1

2463. draw_prot_Q92932
   111.271 prot_pool → prot_Q92932  (extracellular)
   Genes: PTPRN2

2464. draw_prot_Q92935
   74.6963 prot_pool → prot_Q92935  (extracellular)
   Genes: EXTL1

2465. draw_prot_Q92947
   48.1268 prot_pool → prot_Q92947  (extracellular)
   Genes: GCDH

2466. draw_prot_Q92988
   26.2626 prot_pool → prot_Q92988  (extracellular)
   Genes: DLX4

2467. draw_prot_Q93015
   31.4452 prot_pool → prot_Q93015  (extracellular)
   Genes: NAA80

2468. draw_prot_Q93050
   96.4116 prot_pool → prot_Q93050  (extracellular)
   Genes: ATP6V0A1

2469. draw_prot_Q93063
   82.2538 prot_pool → prot_Q93063  (extracellular)
   Genes: EXT2

2470. draw_prot_Q93070
   35.8772 prot_pool → prot_Q93070  (extracellular)
   Genes: ART4

2471. draw_prot_Q93084
   113.977 prot_pool → prot_Q93084  (extracellular)
   Genes: ATP2A3

2472. draw_prot_Q93088
   44.998 prot_pool → prot_Q93088  (extracellular)
   Genes: BHMT

2473. draw_prot_Q93096
   19.8149 prot_pool → prot_Q93096  (extracellular)
   Genes: PTP4A1

2474. draw_prot_Q93099
   49.9633 prot_pool → prot_Q93099  (extracellular)
   Genes: HGD

2475. draw_prot_Q93100
   124.883 prot_pool → prot_Q93100  (extracellular)
   Genes: PHKB

2476. draw_prot_Q969F9
   113.735 prot_pool → prot_Q969F9  (extracellular)
   Genes: HPS3

2477. (No2) (HMR_3991No2)
   pmet_HMR_3991 + 0.00220022 prot_Q969F9 → 4 Fe3+ + 2 H2O  (extracellular)
   Genes: HPS3

2478. draw_prot_Q969G6
   17.6229 prot_pool → prot_Q969G6  (extracellular)
   Genes: RFK

2479. draw_prot_Q969I3
   35.1008 prot_pool → prot_Q969I3  (extracellular)
   Genes: GLYATL1

2480. draw_prot_Q969K7
   23.772 prot_pool → prot_Q969K7  (extracellular)
   Genes: TMEM54

2481. draw_prot_Q969N2
   65.699 prot_pool → prot_Q969N2  (extracellular)
   Genes: PIGT

2482. draw_prot_Q969S9
   86.5999 prot_pool → prot_Q969S9  (extracellular)
   Genes: GFM2

2483. (No9) (HMR_4136No9)
   pmet_HMR_4136 + 0.00015873 prot_Q969S9 → GDP + Pi  (extracellular)
   Genes: GFM2

2484. draw_prot_Q969T7
   34.3891 prot_pool → prot_Q969T7  (extracellular)
   Genes: NT5C3B

2485. (No7) (HMR_4081No7)
   9.61169e-07 prot_Q969T7 + pmet_HMR_4081 → adenosine + Pi  (extracellular)
   Genes: NT5C3B

2486. (No7) (HMR_4450No7)
   9.61169e-07 prot_Q969T7 + pmet_HMR_4450 → guanosine + Pi  (extracellular)
   Genes: NT5C3B

2487. (No7) (HMR_4179No7)
   9.61169e-07 prot_Q969T7 + pmet_HMR_4179 → cytidine + Pi  (extracellular)
   Genes: NT5C3B

2488. draw_prot_Q969W1
   43.6329 prot_pool → prot_Q969W1  (extracellular)
   Genes: ZDHHC16

2489. draw_prot_Q969X2
   38.0674 prot_pool → prot_Q969X2  (extracellular)
   Genes: ST6GALNAC6

2490. draw_prot_Q96A05
   26.0743 prot_pool → prot_Q96A05  (extracellular)
   Genes: ATP6V1E2

2491. draw_prot_Q96A11
   48.9555 prot_pool → prot_Q96A11  (extracellular)
   Genes: GAL3ST3

2492. draw_prot_Q96AB6
   34.6769 prot_pool → prot_Q96AB6  (extracellular)
   Genes: NTAN1

2493. draw_prot_Q96AD5
   55.3156 prot_pool → prot_Q96AD5  (extracellular)
   Genes: PNPLA2

2494. (No10) (HMR_0003No10)
   pmet_HMR_0003 + 3.10945e-08 prot_Q96AD5 → 1-acylglycerol-chylomicron pool + fatty acid-chylomicron pool  (extracellular)
   Genes: PNPLA2

2495. draw_prot_Q96AT9
   24.9276 prot_pool → prot_Q96AT9  (extracellular)
   Genes: RPE

2496. draw_prot_Q96BR1
   57.1075 prot_pool → prot_Q96BR1  (extracellular)
   Genes: SGK3

2497. draw_prot_Q96BZ4
   55.6261 prot_pool → prot_Q96BZ4  (extracellular)
   Genes: PLD4

2498. draw_prot_Q96C11
   59.9926 prot_pool → prot_Q96C11  (extracellular)
   Genes: FGGY

2499. draw_prot_Q96C23
   37.765 prot_pool → prot_Q96C23  (extracellular)
   Genes: GALM

2500. draw_prot_Q96C36
   33.637 prot_pool → prot_Q96C36  (extracellular)
   Genes: PYCR2

2501. draw_prot_Q96C45
   142.441 prot_pool → prot_Q96C45  (extracellular)
   Genes: ULK4

2502. draw_prot_Q96CD2
   22.395 prot_pool → prot_Q96CD2  (extracellular)
   Genes: PPCDC

2503. draw_prot_Q96CM8
   68.1242 prot_pool → prot_Q96CM8  (extracellular)
   Genes: ACSF2

2504. (No18) (HMR_1066No18)
   4.62963e-05 prot_Q96CM8 [extracellular] + pmet_HMR_1066 [cytosol] → 7,8-epoxy-(4Z,10Z)-hexadecadienoic acid [cytosol] + acetyl-CoA [cytosol] + AMP [cytosol] + H+ [cytosol] + H2O2 [cytosol] + NADH [cytosol] + PPi [cytosol]
   Genes: ACSF2

2505. (No18) (HMR_1069No18)
   4.62963e-05 prot_Q96CM8 [extracellular] + pmet_HMR_1069 [cytosol] → 10,11-epoxy-(4Z,7Z)-hexadecadienoic acid [cytosol] + acetyl-CoA [cytosol] + AMP [cytosol] + H+ [cytosol] + H2O2 [cytosol] + NADH [cytosol] + PPi [cytosol]
   Genes: ACSF2

2506. draw_prot_Q96DU7
   75.2068 prot_pool → prot_Q96DU7  (extracellular)
   Genes: ITPKC

2507. draw_prot_Q96EB6
   81.6805 prot_pool → prot_Q96EB6  (extracellular)
   Genes: SIRT1

2508. draw_prot_Q96EK6
   20.7488 prot_pool → prot_Q96EK6  (extracellular)
   Genes: GNPNAT1

2509. draw_prot_Q96EU7
   36.3816 prot_pool → prot_Q96EU7  (extracellular)
   Genes: C1GALT1C1

2510. draw_prot_Q96EY8
   27.388 prot_pool → prot_Q96EY8  (extracellular)
   Genes: MMAB

2511. draw_prot_Q96F10
   19.1549 prot_pool → prot_Q96F10  (extracellular)
   Genes: SAT2

2512. draw_prot_Q96F25
   24.1504 prot_pool → prot_Q96F25  (extracellular)
   Genes: ALG14

2513. draw_prot_Q96FC9
   108.312 prot_pool → prot_Q96FC9  (extracellular)
   Genes: DDX11

2514. draw_prot_Q96FL9
   64.3199 prot_pool → prot_Q96FL9  (extracellular)
   Genes: GALNT14

2515. draw_prot_Q96G03
   68.2826 prot_pool → prot_Q96G03  (extracellular)
   Genes: PGM2

2516. draw_prot_Q96G23
   44.8757 prot_pool → prot_Q96G23  (extracellular)
   Genes: CERS2

2517. draw_prot_Q96G61
   18.5587 prot_pool → prot_Q96G61  (extracellular)
   Genes: NUDT11

2518. draw_prot_Q96GA7
   34.674 prot_pool → prot_Q96GA7  (extracellular)
   Genes: SDSL

2519. draw_prot_Q96GD0
   31.698 prot_pool → prot_Q96GD0  (extracellular)
   Genes: PDXP

2520. draw_prot_Q96GD4
   39.3103 prot_pool → prot_Q96GD4  (extracellular)
   Genes: AURKB

2521. draw_prot_Q96GM1
   36.8797 prot_pool → prot_Q96GM1  (extracellular)
   Genes: PLPPR2

2522. draw_prot_Q96GP6
   92.4788 prot_pool → prot_Q96GP6  (extracellular)
   Genes: SCARF2

2523. draw_prot_Q96GQ7
   89.8344 prot_pool → prot_Q96GQ7  (extracellular)
   Genes: DDX27

2524. draw_prot_Q96GR2
   81.2895 prot_pool → prot_Q96GR2  (extracellular)
   Genes: ACSBG1

2525. draw_prot_Q96GR4
   30.8127 prot_pool → prot_Q96GR4  (extracellular)
   Genes: ZDHHC12

2526. draw_prot_Q96GW9
   66.5904 prot_pool → prot_Q96GW9  (extracellular)
   Genes: MARS2

2527. draw_prot_Q96GX5
   97.3183 prot_pool → prot_Q96GX5  (extracellular)
   Genes: MASTL

2528. draw_prot_Q96GX9
   27.125 prot_pool → prot_Q96GX9  (extracellular)
   Genes: APIP

2529. draw_prot_Q96H96
   40.489 prot_pool → prot_Q96H96  (extracellular)
   Genes: COQ2

2530. draw_prot_Q96HA8
   23.6794 prot_pool → prot_Q96HA8  (extracellular)
   Genes: NTAQ1

2531. draw_prot_Q96HD9
   35.2406 prot_pool → prot_Q96HD9  (extracellular)
   Genes: ACY3

2532. draw_prot_Q96HN2
   66.7206 prot_pool → prot_Q96HN2  (extracellular)
   Genes: AHCYL2

2533. draw_prot_Q96HS1
   32.0043 prot_pool → prot_Q96HS1  (extracellular)
   Genes: PGAM5

2534. draw_prot_Q96HY7
   103.076 prot_pool → prot_Q96HY7  (extracellular)
   Genes: DHTKD1

2535. draw_prot_Q96I15
   48.1484 prot_pool → prot_Q96I15  (extracellular)
   Genes: SCLY

2536. draw_prot_Q96I23
   12.6546 prot_pool → prot_Q96I23  (extracellular)
   Genes: PYURF

2537. draw_prot_Q96I59
   54.0895 prot_pool → prot_Q96I59  (extracellular)
   Genes: NARS2

2538. draw_prot_Q96I99
   46.5101 prot_pool → prot_Q96I99  (extracellular)
   Genes: SUCLG2

2539. draw_prot_Q96IJ6
   46.2908 prot_pool → prot_Q96IJ6  (extracellular)
   Genes: GMPPA

2540. draw_prot_Q96IV6
   39.0012 prot_pool → prot_Q96IV6  (extracellular)
   Genes: FAXDC2

2541. draw_prot_Q96J66
   154.3 prot_pool → prot_Q96J66  (extracellular)
   Genes: ABCC11

2542. draw_prot_Q96J92
   134.739 prot_pool → prot_Q96J92  (extracellular)
   Genes: WNK4